output_orthofinder_from_UTI89 (PaulineGHG/aucomana): glycolysis V (Pyrococcus)
Organism: an organism or community that the file does not name
7 reactions and 10 genes.

reaction | equation | compartment | EC | gene rule | PMID
2PGADEHYDRAT-RXN: enolase | 2-phospho-D-glycerate ⇌ H2O + phosphoenolpyruvate | cytosol | - | SF2794 | -
PEPDEPHOS-RXN: pyruvate kinase I | H+ + phosphoenolpyruvate + ADP → pyruvate + ATP | cytosol | - | (SF1864) or (SF1705) | -
PEPSYNTH-RXN: phosphoenolpyruvate synthase | H2O + ATP + pyruvate ⇌ 2 H+ + phosphate + phosphoenolpyruvate + AMP | cytosol | - | SF1528 | -
3PGAREARR-RXN: 2,3-bisphosphoglycerate-independent phosphoglycerate mutase | 2-phospho-D-glycerate ⇌ 3-phospho-D-glycerate | cytosol | - | (SF0549) or (SF3651) | -
F16ALDOLASE-RXN: hypothetical protein | β-D-fructose 1,6-bisphosphate ⇌ glycerone phosphate + D-glyceraldehyde 3-phosphate | cytosol | - | (SF2910) or (SF2159) | -
TRIOSEPISOMERIZATION-RXN: triosephosphate isomerase | D-glyceraldehyde 3-phosphate ⇌ glycerone phosphate | cytosol | - | SF3997 | -
PGLUCISOM-RXN: glucose-6-phosphate isomerase | D-glucopyranose 6-phosphate ⇌ β-D-fructofuranose 6-phosphate | cytosol | - | SF4180 | -